AGORA2 Veillonella sp oral taxon 158 str F0412: Phenylalanine metabolism
Organism: Veillonella sp oral taxon 158 str F0412
10 reactions and 11 genes.

1. 3-deoxy-D-arabino-heptulosonate 7-phosphate synthetase (DDPA), EC 4.1.2.15
   D-Erythrose 4-phosphate + H2O + Phosphoenolpyruvate → 2-Dehydro-3-deoxy-D-arabino-heptonate 7-phosphate + phosphate  (cytosol)
   Genes: Veillonella_sp_oral_taxon_158_str_F0412__.RAST.CDS.336 and unknown genes

2. 3-dehydroquinate synthase (DHQS), EC 4.2.3.4
   2-Dehydro-3-deoxy-D-arabino-heptonate 7-phosphate → 3-Dehydroquinate + phosphate  (cytosol)
   Genes: Veillonella_sp_oral_taxon_158_str_F0412__.RAST.CDS.337

3. 3-dehydroquinate dehydratase, irreversible (DHQTi), EC 4.2.1.10
   3-Dehydroquinate → 3-Dehydroshikimate + H2O  (cytosol)
   Genes: Veillonella_sp_oral_taxon_158_str_F0412__.RAST.CDS.345

4. shikimate dehydrogenase (SHK3Dr), EC 1.1.1.25
   3-Dehydroshikimate + H+ + NADPH ⇌ NADP+ + Shikimate  (cytosol)
   Genes: Veillonella_sp_oral_taxon_158_str_F0412__.RAST.CDS.342

5. shikimate kinase (SHKK), EC 2.7.1.71
   ATP + Shikimate → ADP + H+ + Shikimate 5-phosphate  (cytosol)
   Genes: Veillonella_sp_oral_taxon_158_str_F0412__.RAST.CDS.997 or Veillonella_sp_oral_taxon_158_str_F0412__.RAST.CDS.342

6. 3-phosphoshikimate 1-carboxyvinyltransferase (PSCVT), EC 2.5.1.19
   Phosphoenolpyruvate + Shikimate 5-phosphate ⇌ 5-O-(1-Carboxyvinyl)-3-phosphoshikimate + phosphate  (cytosol)
   Genes: Veillonella_sp_oral_taxon_158_str_F0412__.RAST.CDS.338

7. chorismate synthase (CHORS), EC 4.2.3.5
   5-O-(1-Carboxyvinyl)-3-phosphoshikimate → chorismate + phosphate  (cytosol)
   Genes: Veillonella_sp_oral_taxon_158_str_F0412__.RAST.CDS.339 or Veillonella_sp_oral_taxon_158_str_F0412__.RAST.CDS.340

8. L-arogenate:2-oxoglutarate aminotransferase (LARGNAT), EC 2.6.1.57
   L-Arogenate + Oxaloacetate ⇌ L-aspartate + Prephenate  (cytosol)
   Genes: Veillonella_sp_oral_taxon_158_str_F0412__.RAST.CDS.1153 or Veillonella_sp_oral_taxon_158_str_F0412__.RAST.CDS.887

9. prephenate dehydratase (PPNDH), EC 4.2.1.51
   H+ + Prephenate → CO2 + H2O + keto-phenylpyruvate  (cytosol)
   Genes: Veillonella_sp_oral_taxon_158_str_F0412__.RAST.CDS.341

10. Phenylalanine Transaminase (PHETA1), EC 2.6.1.1, 2.6.1.42, 2.6.1.5, 2.6.1.57, 2.6.1.58, 2.6.1.9
   2-Oxoglutarate + L-phenylalanine ⇌ L-glutamate + keto-phenylpyruvate  (cytosol)
   Genes: Veillonella_sp_oral_taxon_158_str_F0412__.RAST.CDS.1153 or (Veillonella_sp_oral_taxon_158_str_F0412__.RAST.CDS.887 and Veillonella_sp_oral_taxon_158_str_F0412__.RAST.CDS.887)